Pathway: Metabolic pathways - Anolis sagrei ordinatus (Brown anole) (part 4 of 13)
KEGG pathway asao01100
Organism: Anolis sagrei ordinatus (Brown anole) (Eukaryotes > Animals > Reptiles > Squamata)
The steps and any description are KEGG's general ones. This genome's genes are matched to them by orthology.

[Urea cycle (module M00029, complete in this genome)]
1) Ammonia <=> Carbamoyl phosphate. 2 ATP + Ammonia + CO2 + H2O <=> 2 ADP + Orthophosphate + Carbamoyl phosphate (R00149, EC 6.3.4.16). Catalysed by carbamoyl-phosphate synthase (ammonia): CPS1 (132778352).
2) Carbamoyl phosphate + L-Ornithine <=> L-Citrulline. Carbamoyl phosphate + L-Ornithine <=> Orthophosphate + L-Citrulline (R01398, EC 2.1.3.3). Catalysed by ornithine carbamoyltransferase: OTC (132771769).
3) L-Citrulline + L-Aspartate <=> N-(L-Arginino)succinate. ATP + L-Citrulline + L-Aspartate <=> AMP + Diphosphate + N-(L-Arginino)succinate (R01954, EC 6.3.4.5). Catalysed by argininosuccinate synthase: ASS1 (132763763).
4) N-(L-Arginino)succinate <=> L-Arginine + Fumarate. N-(L-Arginino)succinate <=> Fumarate + L-Arginine (R01086, EC 4.3.2.1). Catalysed by argininosuccinate lyase: ASL (132763449).
5) L-Arginine <=> L-Ornithine + Urea. L-Arginine + H2O <=> L-Ornithine + Urea (R00551, EC 3.5.3.1). Catalysed by arginase: ARG2 (132767422).

[Pyrimidine ribonucleotide biosynthesis, UMP => UDP/UTP,CDP/CTP (module M00052, complete in this genome)]
1) UMP <=> UDP. ATP + UMP <=> ADP + UDP (R00158, EC 2.7.4.14). Catalysed by UMP-CMP kinase: CMPK1 (132773895); UMP-CMP kinase 2, mitochondrial: CMPK2 (132782981).
2) UDP <=> UTP. ATP + UDP <=> ADP + UTP (R00156, EC 2.7.4.6). Catalysed by nucleoside-diphosphate kinase: 132768676, 132768677, NME7, NME6, NME4, NME3; adenylate/nucleoside-diphosphate kinase: AK9.
3) UTP <=> CTP. ATP + UTP + Ammonia <=> ADP + Orthophosphate + CTP (R00571, EC 6.3.4.2). Catalysed by CTP synthase: CTPS2 (132771698), CTPS1 (132780338). Alternatively: ATP + UTP + L-Glutamine + H2O <=> ADP + Orthophosphate + CTP + L-Glutamate (R00573, EC 6.3.4.2). Catalysed by CTP synthase: CTPS2, CTPS1.
4) CTP <=> CDP. ATP + CDP <=> ADP + CTP (R00570, EC 2.7.4.6). Catalysed by nucleoside-diphosphate kinase: 132768676, 132768677, NME7, NME6, NME4, NME3; adenylate/nucleoside-diphosphate kinase: AK9.

[C1-unit interconversion, eukaryotes (module M00141, complete in this genome)]
1) Tetrahydrofolate <=> 5,10-Methylenetetrahydrofolate. 5,10-Methylenetetrahydrofolate + Glycine + H2O <=> Tetrahydrofolate + L-Serine (R00945, EC 2.1.2.1). Catalysed by glycine hydroxymethyltransferase: SHMT2 (132767731), SHMT1 (132781562).
2) 5,10-Methylenetetrahydrofolate <=> 5,10-Methenyltetrahydrofolate. 5,10-Methylenetetrahydrofolate + NADP+ <=> 5,10-Methenyltetrahydrofolate + NADPH (R01220, EC 1.5.1.5). Catalysed by methylenetetrahydrofolate dehydrogenase (NADP+) / methenyltetrahydrofolate cyclohydrolase / formyltetrahydrofolate synthetase: MTHFD1 (132761444). Alternatively: 5,10-Methylenetetrahydrofolate + NAD+ <=> 5,10-Methenyltetrahydrofolate + NADH (R01218, EC 1.5.1.15). Catalysed by methylenetetrahydrofolate dehydrogenase(NAD+) / 5,10-methenyltetrahydrofolate cyclohydrolase: MTHFD2L (132778417), MTHFD2 (132782660).
3) 5,10-Methenyltetrahydrofolate <=> 10-Formyltetrahydrofolate. 5,10-Methenyltetrahydrofolate + H2O <=> 10-Formyltetrahydrofolate + H+ (R01655, EC 3.5.4.9). Catalysed by methylenetetrahydrofolate dehydrogenase (NADP+) / methenyltetrahydrofolate cyclohydrolase / formyltetrahydrofolate synthetase: MTHFD1; methylenetetrahydrofolate dehydrogenase(NAD+) / 5,10-methenyltetrahydrofolate cyclohydrolase: MTHFD2L, MTHFD2.
4) 10-Formyltetrahydrofolate <=> Tetrahydrofolate. Tetrahydrofolate + Formate + ATP <=> ADP + Orthophosphate + 10-Formyltetrahydrofolate (R00943, EC 6.3.4.3). Catalysed by methylenetetrahydrofolate dehydrogenase (NADP+) / methenyltetrahydrofolate cyclohydrolase / formyltetrahydrofolate synthetase: MTHFD1; monofunctional C1-tetrahydrofolate synthase, mitochondrial: MTHFD1L (132761057).

[Catecholamine biosynthesis, tyrosine => dopamine => noradrenaline => adrenaline (module M00042, complete in this genome)]
1) L-Tyrosine <=> 3,4-Dihydroxy-L-phenylalanine. L-Tyrosine + Oxygen <=> 3,4-Dihydroxy-L-phenylalanine + H2O (R00731, EC 1.14.18.1). Catalysed by tyrosinase: TYR (132772243). Alternatively: Tetrahydrobiopterin + L-Tyrosine + Oxygen <=> 3,4-Dihydroxy-L-phenylalanine + Dihydrobiopterin + H2O (R01815, EC 1.14.16.2). Catalysed by tyrosine 3-monooxygenase: TH (132770987), 132775713.
2) 3,4-Dihydroxy-L-phenylalanine <=> Dopamine. 3,4-Dihydroxy-L-phenylalanine <=> Dopamine + CO2 (R02080, EC 4.1.1.28). Catalysed by aromatic-L-amino-acid/L-tryptophan decarboxylase: DDC (132778500), 132778501.
3) Dopamine <=> L-Noradrenaline. Dopamine + 2 Ascorbate + Oxygen <=> L-Noradrenaline + 2 Monodehydroascorbate + H2O (R02535, EC 1.14.17.1). Catalysed by dopamine beta-monooxygenase: DBH (132763872).
4) L-Noradrenaline <=> L-Adrenaline. S-Adenosyl-L-methionine + L-Noradrenaline <=> S-Adenosyl-L-homocysteine + L-Adrenaline (R02533, EC 2.1.1.28). Catalysed by phenylethanolamine N-methyltransferase: PNMT (132778281).

[Coenzyme A biosynthesis, pantothenate => CoA (module M00120, complete in this genome)]
1) Pantothenate <=> D-4'-Phosphopantothenate. ATP + Pantothenate <=> ADP + D-4'-Phosphopantothenate (R03018, EC 2.7.1.33). Catalysed by type II pantothenate kinase: 132765112, PANK1 (132771109), PANK2 (132777097).
2) D-4'-Phosphopantothenate <=> (R)-4'-Phosphopantothenoyl-L-cysteine. ATP + D-4'-Phosphopantothenate + L-Cysteine <=> AMP + Diphosphate + (R)-4'-Phosphopantothenoyl-L-cysteine (R04230, EC 6.3.2.51). Catalysed by phosphopantothenate---cysteine ligase (ATP): PPCS (132764668).
3) (R)-4'-Phosphopantothenoyl-L-cysteine <=> Pantetheine 4'-phosphate. (R)-4'-Phosphopantothenoyl-L-cysteine <=> Pantetheine 4'-phosphate + CO2 (R03269, EC 4.1.1.36). Catalysed by phosphopantothenoylcysteine decarboxylase: PPCDC (132762500).
4) Pantetheine 4'-phosphate <=> Dephospho-CoA. ATP + Pantetheine 4'-phosphate <=> Diphosphate + Dephospho-CoA (R03035, EC 2.7.7.3). Catalysed by phosphopantetheine adenylyltransferase / dephospho-CoA kinase: COASY (132778212).
5) Dephospho-CoA <=> CoA. ATP + Dephospho-CoA <=> ADP + CoA (R00130, EC 2.7.1.24). Catalysed by phosphopantetheine adenylyltransferase / dephospho-CoA kinase: COASY.

[Sphingosine biosynthesis (module M00099, complete in this genome)]
1) Palmitoyl-CoA <=> 3-Dehydrosphinganine. Palmitoyl-CoA + L-Serine <=> 3-Dehydrosphinganine + CoA + CO2 (R01281, EC 2.3.1.50). Catalysed by serine palmitoyltransferase: SPTLC2 (132763951), SPTLC1 (132767269), SPTLC3 (132781646).
2) 3-Dehydrosphinganine <=> Sphinganine. Sphinganine + NADP+ <=> 3-Dehydrosphinganine + NADPH + H+ (R02978, EC 1.1.1.102). Catalysed by 3-dehydrosphinganine reductase: KDSR (132774530).
3) Sphinganine <=> Dihydroceramide. Acyl-CoA + Sphinganine <=> CoA + Dihydroceramide (R06517, EC 2.3.1.291, 2.3.1.297, 2.3.1.298, 2.3.1.299). Catalysed by sphingoid base N-stearoyltransferase: CERS1 (132781120); sphingoid base N-palmitoyltransferase: CERS5 (132768287), CERS6 (132776628); very-long-chain ceramide synthase: CERS2 (132764178), CERS4 (132780881); very-long-chain ceramide synthase / ultra-long-chain ceramide synthase: CERS3 (132762562).
4) Dihydroceramide <=> N-Acylsphingosine. Dihydroceramide + 2 Ferrocytochrome b5 + Oxygen + 2 H+ <=> N-Acylsphingosine + 2 Ferricytochrome b5 + 2 H2O (R06519, EC 1.14.19.17). Catalysed by sphingolipid 4-desaturase/C4-monooxygenase: DEGS1 (132761381), DEGS2 (132762526), 132780461.
5) N-Acylsphingosine <=> Sphingosine. N-Acylsphingosine + H2O <=> Fatty acid + Sphingosine (R01494, EC 3.5.1.23). Catalysed by alkaline ceramidase: ACER2 (132767433), ACER1 (132780555); acid ceramidase: ASAH1 (132776680); neutral ceramidase: ASAH2 (132771112).

[N-glycan precursor trimming (module M00073, complete in this genome)]
1) (Glc)3 (GlcNAc)2 (Man)9 (Asn)1 <=> (Glc)2 (GlcNAc)2 (Man)9 (Asn)1. H2O + G00009 <=> beta-D-Glucose + G00171 (R05979, EC 3.2.1.106). Catalysed by mannosyl-oligosaccharide glucosidase: MOGS (132777134).
2) (Glc)2 (GlcNAc)2 (Man)9 (Asn)1 <=> (Glc)1 (GlcNAc)2 (Man)9 (Asn)1. H2O + G00171 <=> D-Glucose + G00010 (R05980, EC 3.2.1.207). Catalysed by mannosyl-oligosaccharide alpha-1,3-glucosidase: GANAB (132764313).
3) (Glc)1 (GlcNAc)2 (Man)9 (Asn)1 <=> (GlcNAc)2 (Man)9 (Asn)1. H2O + G00010 <=> D-Glucose + G00011 (R05981, EC 3.2.1.207). Catalysed by mannosyl-oligosaccharide alpha-1,3-glucosidase: GANAB.
4) (GlcNAc)2 (Man)9 (Asn)1 <=> (GlcNAc)2 (Man)8 (Asn)1. H2O + G00011 <=> D-Mannose + G10694 (R06722, EC 3.2.1.209). Catalysed by endoplasmic reticulum Man9GlcNAc2 1,2-alpha-mannosidase: MAN1B1 (132763599).
5) (GlcNAc)2 (Man)8 (Asn)1 <=> (GlcNAc)2 (Man)5 (Asn)1. G10694 + 3 H2O <=> G00012 + 3 D-Mannose (R12479, EC 3.2.1.113). Catalysed by mannosyl-oligosaccharide alpha-1,2-mannosidase: MAN1A1 (132760922), MAN1A2 (132767518), MAN1C1 (132780706).

[Keratan sulfate degradation (module M00079, complete in this genome)]
1) Keratan sulfate <=> (Gal)2 (GlcNAc)2 (S)3. Reaction R07805. No gene is listed for this step.
2) (Gal)2 (GlcNAc)2 (S)3 <=> (Gal)2 (GlcNAc)2 (S)2. G01945 + H2O <=> G01977 + Sulfate (R07806, EC 3.1.6.4). Catalysed by N-acetylgalactosamine-6-sulfatase: GALNS (132783058).
3) (Gal)2 (GlcNAc)2 (S)2 <=> (Gal)1 (GlcNAc)2 (S)2. G01977 + H2O <=> G13073 + D-Galactose (R07807, EC 3.2.1.23). Catalysed by beta-galactosidase: GLB1 (132778588).
4) (Gal)1 (GlcNAc)2 (S)2 <=> (Gal)1 (GlcNAc)2 (S)1. G13073 + H2O <=> G13074 + Sulfate (R07808, EC 3.1.6.14). Catalysed by N-acetylglucosamine-6-sulfatase: GNS.
5) (Gal)1 (GlcNAc)2 (S)1 <=> (Gal)1 (GlcNAc)1 (S)1. G13074 + H2O <=> G01391 + N-Acetyl-D-glucosamine (R07809, EC 3.2.1.52). Catalysed by hexosaminidase: HEXA (132762389), HEXB (132767076).
- Alternative to steps 4-5: (Gal)1 (GlcNAc)2 (S)2 <=> (Gal)1 (GlcNAc)1 (S)1. G13073 + H2O <=> G01391 + N-Acetyl-D-glucosamine 6-sulfate (R07810, EC 3.2.1.52). Catalysed by hexosaminidase: HEXA, HEXB.

[Molybdenum cofactor biosynthesis, GTP => molybdenum cofactor (module M00880, complete in this genome)]
1) GTP <=> (8S)-3',8-Cyclo-7,8-dihydroguanosine 5'-triphosphate. GTP + S-Adenosyl-L-methionine + Reduced acceptor <=> (8S)-3',8-Cyclo-7,8-dihydroguanosine 5'-triphosphate + 5'-Deoxyadenosine + L-Methionine + Acceptor (R09394, EC 4.1.99.22). Catalysed by GTP 3',8-cyclase / cyclic pyranopterin monophosphate synthase: MOCS1 (132761325).
2) (8S)-3',8-Cyclo-7,8-dihydroguanosine 5'-triphosphate <=> Precursor Z. (8S)-3',8-Cyclo-7,8-dihydroguanosine 5'-triphosphate + H2O <=> Precursor Z + Diphosphate (R11372, EC 4.6.1.17). Catalysed by GTP 3',8-cyclase / cyclic pyranopterin monophosphate synthase: MOCS1.
3) Precursor Z <=> Molybdopterin. Precursor Z + 2 Thiocarboxy-[sulfur-carrier protein] <=> Molybdopterin + 2 Sulfur-carrier protein (R09395, EC 2.8.1.12). Catalysed by molybdopterin synthase catalytic subunit: 132766979.
4) Molybdopterin <=> Adenylated molybdopterin. ATP + Molybdopterin <=> Diphosphate + Adenylated molybdopterin (R09726, EC 2.7.7.75). Catalysed by gephyrin: GPHN (132767530).
5) Adenylated molybdopterin <=> Molybdoenzyme molybdenum cofactor. Adenylated molybdopterin + Molybdate <=> Molybdoenzyme molybdenum cofactor + AMP + H2O (R09735, EC 2.10.1.1). Catalysed by gephyrin: GPHN.

[Guanine ribonucleotide degradation, GMP => Urate (module M00959, complete in this genome)]
1) GMP <=> Guanosine. GMP + H2O <=> Guanosine + Orthophosphate (R01227, EC 3.1.3.5). Catalysed by 5'-nucleotidase: NT5C, NT5C2, 132771100, NT5C1A, NT5M, NT5C1B, NT5DC4; 5'-nucleotidase: NT5E.
2) Guanosine <=> Guanine. Guanosine + Orthophosphate <=> Guanine + alpha-D-Ribose 1-phosphate (R02147, EC 2.4.2.1). Catalysed by purine-nucleoside phosphorylase: 132772990, 132772991, PNP; purine-nucleoside/S-methyl-5'-thioadenosine phosphorylase / adenosine deaminase: LACC1.
3) Guanine <=> Xanthine. Guanine + H2O <=> Xanthine + Ammonia (R01676, EC 3.5.4.3). Catalysed by guanine deaminase: GDA (132767353).
4) Xanthine <=> Urate. Reaction R02103 (XDH), as in step 7 of module M00958. Alternatively: Reaction R02107 (XDH), as in step 7 of module M00958.

[Thyroid hormone biosynthesis, tyrosine => triiodothyronine/thyroxine (module M00043, complete in this genome)]
1) L-Tyrosine <=> 3-Iodo-L-tyrosine. Hydroiodic acid + 3-Iodo-L-tyrosine <=> Iodine + L-Tyrosine (R03539, EC 1.11.1.8). Catalysed by thyroid peroxidase: TPO (132773157).
2) 3-Iodo-L-tyrosine <=> 3,5-Diiodo-L-tyrosine. Hydroiodic acid + 3,5-Diiodo-L-tyrosine <=> 3-Iodo-L-tyrosine + Iodine (R03973, EC 1.11.1.8). Catalysed by thyroid peroxidase: TPO.
3) 3,5-Diiodo-L-tyrosine <=> Triiodothyronine. 3-Iodo-L-tyrosine + 3,5-Diiodo-L-tyrosine + Hydrogen peroxide <=> Triiodothyronine + Dehydroalanine + 2 H2O (R03953, EC 1.11.1.8). Catalysed by thyroid peroxidase: TPO.
4) From the product of step 2: 3,5-Diiodo-L-tyrosine <=> Thyroxine. 2 3,5-Diiodo-L-tyrosine + Hydrogen peroxide <=> Thyroxine + Dehydroalanine + 2 H2O (R03208, EC 1.11.1.8). Catalysed by thyroid peroxidase: TPO.

[Methionine degradation (module M00035, complete in this genome)]
1) L-Methionine <=> S-Adenosyl-L-methionine. Reaction R00177 (MAT2B, MAT1A, MAT2A), as in step 1 of module M00034.
2) S-Adenosyl-L-methionine <=> S-Adenosyl-L-homocysteine. S-Adenosyl-L-methionine + DNA cytosine <=> S-Adenosyl-L-homocysteine + 5-Methylcytosine in DNA (R04858, EC 2.1.1.37). Catalysed by DNA (cytosine-5)-methyltransferase 1: DNMT1 (132767906); DNA (cytosine-5)-methyltransferase 3: DNMT3A (132761714).
3) S-Adenosyl-L-homocysteine <=> L-Homocysteine. S-Adenosyl-L-homocysteine + H2O <=> Adenosine + L-Homocysteine (R00192, EC 3.13.2.1). Catalysed by adenosylhomocysteinase: AHCY (132773236), AHCYL1 (132773788), AHCYL2 (132775635).
4) L-Serine + L-Homocysteine <=> L-Cystathionine. L-Serine + L-Homocysteine <=> L-Cystathionine + H2O (R01290, EC 4.2.1.22). Catalysed by cystathionine beta-synthase: 132770008, 132771809.

[Adenine ribonucleotide biosynthesis, IMP => ADP,ATP (module M00049, complete in this genome)]
1) IMP <=> N6-(1,2-Dicarboxyethyl)-AMP. GTP + IMP + L-Aspartate <=> GDP + Orthophosphate + N6-(1,2-Dicarboxyethyl)-AMP (R01135, EC 6.3.4.4). Catalysed by adenylosuccinate synthase: ADSS2 (132761225), ADSS1 (132761586).
2) N6-(1,2-Dicarboxyethyl)-AMP <=> AMP. N6-(1,2-Dicarboxyethyl)-AMP <=> Fumarate + AMP (R01083, EC 4.3.2.2). Catalysed by adenylosuccinate lyase: ADSL.
3) AMP => ADP. ATP + AMP <=> 2 ADP (R00127, EC 2.7.4.3). Catalysed by adenylate kinase: AK7 (132762715), AK8 (132763553), AK1 (132763956), 132768067, 132769727, AK4 (132774017), AK5 (132774061), 132777308, AK2 (132780400), 132780402; adenylate kinase: AK6 (132767101); adenylate/nucleoside-diphosphate kinase: AK9. Alternatively: Nucleoside triphosphate + AMP <=> NDP + ADP (R00333, EC 2.7.4.10). Catalysed by nucleoside-triphosphate--adenylate kinase: AK3 (132767393).
4) ADP <=> ATP. ATP + NDP <=> ADP + Nucleoside triphosphate (R00331, EC 2.7.4.6). Catalysed by nucleoside-diphosphate kinase: 132768676, 132768677, NME7, NME6, NME4, NME3; adenylate/nucleoside-diphosphate kinase: AK9.

[Inositol phosphate metabolism, PI=> PIP2 => Ins(1,4,5)P3 => Ins(1,3,4,5)P4 (module M00130, complete in this genome)]
1) 1-Phosphatidyl-D-myo-inositol <=> 1-Phosphatidyl-1D-myo-inositol 4-phosphate. ATP + 1-Phosphatidyl-D-myo-inositol <=> ADP + 1-Phosphatidyl-1D-myo-inositol 4-phosphate (R03361, EC 2.7.1.67). Catalysed by phosphatidylinositol 4-kinase A: PI4KA (132781619); phosphatidylinositol 4-kinase type 2: PI4K2A (132770856), PI4K2B (132776338); phosphatidylinositol 4-kinase B: PI4KB (132764153).
2) 1-Phosphatidyl-1D-myo-inositol 4-phosphate <=> 1-Phosphatidyl-D-myo-inositol 4,5-bisphosphate. ATP + 1-Phosphatidyl-1D-myo-inositol 4-phosphate <=> ADP + 1-Phosphatidyl-D-myo-inositol 4,5-bisphosphate (R03469, EC 2.7.1.68). Catalysed by 1-phosphatidylinositol-4-phosphate 5-kinase: PIP5K1A (132764149), PIP5K1B (132767370), PIP5K1C (132781133); phosphatidylinositol-4-phosphate 5-kinase-like protein 1: PIP5KL1 (132763953).
3) 1-Phosphatidyl-D-myo-inositol 4,5-bisphosphate <=> D-myo-Inositol 1,4,5-trisphosphate. 1-Phosphatidyl-D-myo-inositol 4,5-bisphosphate + H2O <=> D-myo-Inositol 1,4,5-trisphosphate + 1,2-Diacyl-sn-glycerol (R03435, EC 3.1.4.11). Catalysed by phosphatidylinositol phospholipase C, gamma-1: PLCG1 (132773206), 132775158; phosphatidylinositol phospholipase C, delta: PLCD4 (132773877), PLCD3 (132778333), PLCD1 (132779010); phosphatidylinositol phospholipase C, beta: 132764411, PLCB2 (132765970), PLCB1 (132781449), PLCB4 (132781466); phosphatidylinositol phospholipase C, gamma-2: PLCG2 (132783040); phosphatidylinositol phospholipase C, epsilon: PLCE1 (132771096); phosphatidylinositol phospholipase C, zeta: PLCZ1 (132775662), 132775663; phosphatidylinositol phospholipase C, eta: 132764891, PLCH1 (132770572).
4) D-myo-Inositol 1,4,5-trisphosphate <=> 1D-myo-Inositol 1,3,4,5-tetrakisphosphate. ATP + D-myo-Inositol 1,4,5-trisphosphate <=> ADP + 1D-myo-Inositol 1,3,4,5-tetrakisphosphate (R03433, EC 2.7.1.127). Catalysed by 1D-myo-inositol-triphosphate 3-kinase: ITPKA (132766328), ITPKB (132776781), ITPKC (132780115).

[Inositol phosphate metabolism, Ins(1,3,4,5)P4 => Ins(1,3,4)P3 => myo-inositol (module M00131, complete in this genome)]
1) 1D-myo-Inositol 1,3,4,5-tetrakisphosphate <=> 1D-myo-Inositol 1,3,4-trisphosphate. 1D-myo-Inositol 1,3,4,5-tetrakisphosphate + H2O <=> 1D-myo-Inositol 1,3,4-trisphosphate + Orthophosphate (R03430, EC 3.1.3.56). Catalysed by inositol polyphosphate 5-phosphatase INPP5A: INPP5A (132771069); inositol polyphosphate 5-phosphatase INPP5J/K: INPP5K (132763456), INPP5J (132781244).
2) 1D-myo-Inositol 1,3,4-trisphosphate <=> D-myo-Inositol 3,4-bisphosphate. 1D-myo-Inositol 1,3,4-trisphosphate + H2O <=> D-myo-Inositol 3,4-bisphosphate + Orthophosphate (R03427, EC 3.1.3.57). Catalysed by inositol polyphosphate 1-phosphatase: INPP1 (132768334).
3) D-myo-Inositol 3,4-bisphosphate <=> 1D-myo-Inositol 3-phosphate. D-myo-Inositol 3,4-bisphosphate + H2O <=> 1D-myo-Inositol 3-phosphate + Orthophosphate (R04372, EC 3.1.3.66). Catalysed by inositol polyphosphate-4-phosphatase: INPP4A (132771598), INPP4B (132776832).
4) 1D-myo-Inositol 3-phosphate <=> myo-Inositol. 1D-myo-Inositol 3-phosphate + H2O <=> myo-Inositol + Orthophosphate (R01187, EC 3.1.3.25). Catalysed by myo-inositol-1(or 4)-monophosphatase: IMPA2 (132774707), IMPA1 (132774946).

[Glycosaminoglycan biosynthesis, linkage tetrasaccharide (module M00057, complete in this genome)]
1) [Protein]-L-serine <=> (Xyl)1 (Ser)1. UDP-D-xylose + [Protein]-L-serine <=> UDP + G00154 (R05925, EC 2.4.2.26). Catalysed by protein xylosyltransferase: XYLT2 (132768653), XYLT1 (132781833).
2) (Xyl)1 (Ser)1 <=> (Gal)1 (Xyl)1 (Ser)1. UDP-D-galactose + G00154 <=> UDP + G00155 (R05926, EC 2.4.1.133). Catalysed by xylosylprotein 4-beta-galactosyltransferase: B4GALT7 (132769064).
3) (Gal)1 (Xyl)1 (Ser)1 <=> (Gal)2 (Xyl)1 (Ser)1. UDP-D-galactose + G00155 <=> UDP + G00156 (R05927, EC 2.4.1.134). Catalysed by galactosylxylosylprotein 3-beta-galactosyltransferase: B3GALT6 (132764837).
4) (Gal)2 (Xyl)1 (Ser)1 <=> (Gal)2 (GlcA)1 (Xyl)1 (Ser)1. UDP-D-glucuronate + G00156 <=> UDP + G00157 (R05928, EC 2.4.1.135). Catalysed by galactosylgalactosylxylosylprotein 3-beta-glucuronosyltransferase 3: B3GAT3 (132764311).

[Melatonin biosynthesis, animals, tryptophan => serotonin => melatonin (module M00037, complete in this genome)]
1) L-Tryptophan <=> 5-Hydroxy-L-tryptophan. Tetrahydrobiopterin + L-Tryptophan + Oxygen <=> 5-Hydroxy-L-tryptophan + Dihydrobiopterin + H2O (R01814, EC 1.14.16.4). Catalysed by tryptophan 5-monooxygenase: TPH1 (132770755), TPH2 (132776152).
2) 5-Hydroxy-L-tryptophan <=> Serotonin. 5-Hydroxy-L-tryptophan <=> Serotonin + CO2 (R02701, EC 4.1.1.28). Catalysed by aromatic-L-amino-acid/L-tryptophan decarboxylase: DDC, 132778501.
3) Serotonin <=> N-Acetylserotonin. Acetyl-CoA + Serotonin <=> CoA + N-Acetylserotonin (R02911, EC 2.3.1.87). Catalysed by arylalkylamine N-acetyltransferase: AANAT (132768582).
4) N-Acetylserotonin <=> Melatonin. S-Adenosyl-L-methionine + N-Acetylserotonin <=> S-Adenosyl-L-homocysteine + Melatonin (R03130, EC 2.1.1.4). Catalysed by acetylserotonin O-methyltransferase: 132766454, 132766455, 132769980, 132769981, 132769982, 132769983, 132769984, ASMT (132771638).

[Histidine degradation, histidine => N-formiminoglutamate => glutamate (module M00045, complete in this genome)]
1) L-Histidine <=> Urocanate. L-Histidine <=> Urocanate + Ammonia (R01168, EC 4.3.1.3). Catalysed by histidine ammonia-lyase: HAL (132776077).
2) Urocanate <=> 4-Imidazolone-5-propanoate. 4-Imidazolone-5-propanoate <=> Urocanate + H2O (R02914, EC 4.2.1.49). Catalysed by urocanate hydratase: UROC1 (132769336).
3) 4-Imidazolone-5-propanoate <=> N-Formimino-L-glutamate. 4-Imidazolone-5-propanoate + H2O <=> N-Formimino-L-glutamate (R02288, EC 3.5.2.7). Catalysed by imidazolonepropionase: AMDHD1 (132776078).
4) N-Formimino-L-glutamate <=> N-Formyl-L-glutamate. Reaction R02286. No gene is listed for this step.
5) N-Formyl-L-glutamate <=> L-Glutamate. Reaction R00525. No gene is listed for this step.
- Alternative to steps 4-5: N-Formimino-L-glutamate <=> L-Glutamate. 5-Formiminotetrahydrofolate + L-Glutamate <=> Tetrahydrofolate + N-Formimino-L-glutamate (R02287, EC 2.1.2.5). Catalysed by glutamate formiminotransferase / formiminotetrahydrofolate cyclodeaminase: FTCD (132780013).

[Glycine cleavage system (module M00621, complete in this genome)]
1) Glycine + Lipoylprotein <=> [Protein]-S8-aminomethyldihydrolipoyllysine + CO2 (R03425, EC 1.4.4.2). Catalysed by glycine cleavage system P protein (glycine dehydrogenase): GLDC (132767405).
2) [Protein]-S8-aminomethyldihydrolipoyllysine + Tetrahydrofolate <=> Dihydrolipoylprotein + 5,10-Methylenetetrahydrofolate + Ammonia (R04125, EC 2.1.2.10). Catalysed by glycine cleavage system T protein (aminomethyltransferase): AMT (132769089).
3) Dihydrolipoylprotein <=> Lipoylprotein. Dihydrolipoylprotein + NAD+ <=> Lipoylprotein + NADH + H+ (R03815, EC 1.8.1.4). Catalysed by dihydrolipoyl dehydrogenase: DLD.
4) From the substrate of step 2: Glycine + Tetrahydrofolate <=> Ammonia + 5,10-Methylenetetrahydrofolate. Glycine + Tetrahydrofolate + NAD+ <=> 5,10-Methylenetetrahydrofolate + Ammonia + CO2 + NADH + H+ (R01221, EC 1.4.1.27). Catalysed by glycine cleavage system P protein (glycine dehydrogenase): GLDC; dihydrolipoyl dehydrogenase: DLD; glycine cleavage system T protein (aminomethyltransferase): AMT; glycine cleavage system H protein: GCSH (132782957).

[Galactose degradation, Leloir pathway, galactose => alpha-D-glucose-1P (module M00632, complete in this genome)]
1) D-Galactose <=> alpha-D-Galactose (R10619, EC 5.1.3.3). Catalysed by aldose 1-epimerase: GALM (132761548).
2) alpha-D-Galactose <=> alpha-D-Galactose 1-phosphate. ATP + alpha-D-Galactose <=> ADP + alpha-D-Galactose 1-phosphate (R01092, EC 2.7.1.6). Catalysed by galactokinase: GALK1 (132768610).
3) alpha-D-Galactose 1-phosphate + UDP-glucose <=> UDP-alpha-D-galactose + D-Glucose 1-phosphate. UDP-glucose + alpha-D-Galactose 1-phosphate <=> D-Glucose 1-phosphate + UDP-alpha-D-galactose (R00955, EC 2.7.7.12). Catalysed by UDPglucose--hexose-1-phosphate uridylyltransferase: GALT (132766814).
4) UDP-alpha-D-galactose <=> UDP-glucose. UDP-glucose <=> UDP-alpha-D-galactose (R00291, EC 5.1.3.2). Catalysed by UDP-glucose 4-epimerase: GALE (132780536).

[Sulfoglycolipids biosynthesis, ceramide/1-alkyl-2-acylglycerol => sulfatide/seminolipid (module M00067, complete in this genome)]
1) N-Acylsphingosine <=> Galactosylceramide. UDP-alpha-D-galactose + N-Acylsphingosine <=> UDP + Galactosylceramide (R01500, EC 2.4.1.47). Catalysed by ceramide galactosyltransferase: UGT8 (132776900).
2) Galactosylceramide <=> Sulfatide. 3'-Phosphoadenylyl sulfate + Galactosylceramide <=> Adenosine 3',5'-bisphosphate + Sulfatide (R04017, EC 2.8.2.11). Catalysed by galactosylceramide sulfotransferase: 132766551, 132781230, 132781492.
3) New starting compound: 1-Alkyl-2-acylglycerol <=> Galactosyl-1-alkyl-2-acylglycerol. 1-Alkyl-2-acylglycerol + UDP-alpha-D-galactose <=> Galactosyl-1-alkyl-2-acylglycerol + UDP (R10804, EC 2.4.1.47). Catalysed by ceramide galactosyltransferase: UGT8.
4) Galactosyl-1-alkyl-2-acylglycerol <=> Seminolipid. 3'-Phosphoadenylyl sulfate + Galactosyl-1-alkyl-2-acylglycerol <=> Adenosine 3',5'-bisphosphate + Seminolipid (R10805, EC 2.8.2.11). Catalysed by galactosylceramide sulfotransferase: 132766551, 132781230, 132781492.

[Dermatan sulfate degradation (module M00076, complete in this genome)]
1) Dermatan sulfate <=> (GalNAc)2 (GlcA)1 (LIdoA)1 (S)3. Reaction R07820. No gene is listed for this step.
2) (GalNAc)2 (GlcA)1 (LIdoA)1 (S)3 <=> (GalNAc)2 (GlcA)1 (LIdoA)1 (S)2. G13041 + H2O <=> G13042 + Sulfate (R07821, EC 3.1.6.13). Catalysed by iduronate 2-sulfatase: IDS.
3) (GalNAc)2 (GlcA)1 (LIdoA)1 (S)2 <=> (GalNAc)2 (GlcA)1 (S)2. G13042 + H2O <=> G12336 + L-Iduronic acid (R07822, EC 3.2.1.76). Catalysed by L-iduronidase: IDUA.
4) (GalNAc)2 (GlcA)1 (S)2 <=> (GalNAc)2 (GlcA)1 (S)1. G12336 + H2O <=> G13043 + Sulfate (R07823, EC 3.1.6.12). Catalysed by arylsulfatase B: ARSB (132767048).
5) (GalNAc)2 (GlcA)1 (S)1 <=> DWA-2. G13043 + H2O <=> DWA-2 + N-Acetylgalactosamine (R07824, EC 3.2.1.35). Catalysed by hyaluronoglucosaminidase: HYAL3 (132769128), HYAL1 (132769130), HYAL2 (132769131), 132769175, 132775392, 132777179, 132777180.

[Fatty acid biosynthesis, initiation (module M00082, complete in this genome)]
1) Acetyl-CoA <=> Malonyl-CoA. ATP + Acetyl-CoA + HCO3- <=> ADP + Orthophosphate + Malonyl-CoA (R00742, EC 6.4.1.2). Catalysed by acetyl-CoA carboxylase / biotin carboxylase 2: 132780396; acetyl-CoA carboxylase / biotin carboxylase 1: ACACA (132763500).
2) Malonyl-CoA <=> Malonyl-[acyl-carrier protein]. Malonyl-CoA + Acyl-carrier protein <=> CoA + Malonyl-[acyl-carrier protein] (R01626, EC 2.3.1.39, 2.3.1.85). Catalysed by [acyl-carrier-protein] S-malonyltransferase: MCAT (132776482); fatty acid synthase, animal type: FASN.
3) From the substrate of step 1: Acetyl-CoA <=> Acetyl-[acyl-carrier protein]. Acetyl-CoA + Acyl-carrier protein <=> CoA + Acetyl-[acyl-carrier protein] (R01624, EC 2.3.1.85). Catalysed by fatty acid synthase, animal type: FASN.
4) Acetyl-[acyl-carrier protein] + Malonyl-[acyl-carrier protein] <=> Acetoacetyl-[acp]. Reaction R04355 (FASN, OXSM), as in step 1 of module M00083.

[Triacylglycerol biosynthesis (module M00089, complete in this genome)]
1) sn-Glycerol 3-phosphate <=> 1-Acyl-sn-glycerol 3-phosphate. sn-Glycerol 3-phosphate + Acyl-CoA <=> 1-Acyl-sn-glycerol 3-phosphate + CoA (R00851, EC 2.3.1.15). Catalysed by glycerol-3-phosphate O-acyltransferase 1/2: GPAM (132770953), GPAT2 (132782546); glycerol-3-phosphate O-acyltransferase 3/4: GPAT3 (132777028), GPAT4 (132782368).
2) 1-Acyl-sn-glycerol 3-phosphate <=> Phosphatidate. Phosphatidate + CoA <=> 1-Acyl-sn-glycerol 3-phosphate + Acyl-CoA (R02241, EC 2.3.1.51). Catalysed by lysophosphatidate acyltransferase: AGPAT2 (132763730), 132765092, AGPAT1 (132765944), 132766721, 132779444; lysocardiolipin and lysophospholipid acyltransferase: LCLAT1 (132761351); lysophospholipid acyltransferase 1/2: MBOAT1 (132774629), MBOAT2 (132782902); lysophosphatidic acid acyltransferase / lysophosphatidylinositol acyltransferase: AGPAT4 (132761111), AGPAT3 (132771805); lysophosphatidiate acyltransferase: AGPAT5 (132783357).
3) Phosphatidate <=> 1,2-Diacyl-sn-glycerol. Phosphatidate + H2O <=> 1,2-Diacyl-sn-glycerol + Orthophosphate (R02239, EC 3.1.3.4). Catalysed by phospholipid phosphatase: PLPP1 (132766993), 132768073, PLPP3 (132773973), PLPP2 (132781071); phosphatidate phosphatase LPIN: LPIN3 (132773203), LPIN2 (132774741), LPIN1 (132782625).
4) 1,2-Diacyl-sn-glycerol <=> Triacylglycerol. Triacylglycerol + CoA <=> 1,2-Diacyl-sn-glycerol + Acyl-CoA (R02251, EC 2.3.1.20). Catalysed by diacylglycerol O-acyltransferase 1: DGAT1 (132775181); diacylglycerol O-acyltransferase 2: 132762813, DGAT2 (132772295); 2-acylglycerol O-acyltransferase 3: MOGAT3 (132777462).

[UDP-GlcNAc biosynthesis, eukaryotes, Fru-6P => UDP-GlcNAc (module M00892, complete in this genome)]
1) D-Fructose 6-phosphate <=> D-Glucosamine 6-phosphate. L-Glutamine + D-Fructose 6-phosphate <=> L-Glutamate + D-Glucosamine 6-phosphate (R00768, EC 2.6.1.16). Catalysed by glutamine---fructose-6-phosphate transaminase (isomerizing): GFPT2 (132768925), GFPT1 (132782648).
2) D-Glucosamine 6-phosphate <=> N-Acetyl-D-glucosamine 6-phosphate. Acetyl-CoA + D-Glucosamine 6-phosphate <=> CoA + N-Acetyl-D-glucosamine 6-phosphate (R02058, EC 2.3.1.4). Catalysed by glucosamine-phosphate N-acetyltransferase: GNPNAT1 (132760883).
3) N-Acetyl-D-glucosamine 6-phosphate <=> N-Acetyl-alpha-D-glucosamine 1-phosphate (R08193, EC 5.4.2.3). Catalysed by phosphoacetylglucosamine mutase: PGM3 (132760765).
4) N-Acetyl-alpha-D-glucosamine 1-phosphate <=> UDP-N-acetyl-alpha-D-glucosamine. UTP + N-Acetyl-alpha-D-glucosamine 1-phosphate <=> Diphosphate + UDP-N-acetyl-alpha-D-glucosamine (R00416, EC 2.7.7.23). Catalysed by UDP-N-acetylglucosamine/UDP-N-acetylgalactosamine diphosphorylase: UAP1L1 (132763600), UAP1 (132774340).

[Proline metabolism (module M00972, complete in this genome)]
1) L-Ornithine <=> L-Glutamate 5-semialdehyde. L-Ornithine + 2-Oxoglutarate <=> L-Glutamate 5-semialdehyde + L-Glutamate (R00667, EC 2.6.1.13). Catalysed by ornithine--oxo-acid transaminase: OAT (132771038).
2) L-Glutamate 5-semialdehyde <=> (S)-1-Pyrroline-5-carboxylate. L-Glutamate 5-semialdehyde <=> (S)-1-Pyrroline-5-carboxylate + H2O (R03314). Non-enzymatic.
3) (S)-1-Pyrroline-5-carboxylate <=> L-Proline. L-Proline + NAD+ <=> (S)-1-Pyrroline-5-carboxylate + NADH + H+ (R01248, EC 1.5.1.2). Catalysed by pyrroline-5-carboxylate reductase: PYCR1 (132768701), PYCR3 (132775154). Alternatively: L-Proline + NADP+ <=> (S)-1-Pyrroline-5-carboxylate + NADPH + H+ (R01251, EC 1.5.1.2). Catalysed by pyrroline-5-carboxylate reductase: PYCR1, PYCR3.
4) L-Proline <=> (S)-1-Pyrroline-5-carboxylate. L-Proline + Quinone <=> (S)-1-Pyrroline-5-carboxylate + Hydroquinone (R01253, EC 1.5.5.2). Catalysed by proline dehydrogenase: PRODH (132781249).

[GPI-anchor remodeling (module M00983, complete in this genome)]
1) C22970 <=> C22971. C22970 + H2O <=> C22971 + Hexadecanoic acid (R13398, EC 3.-.-.-). Catalysed by GPI inositol-deacylase: PGAP1 (132778204).
2) C22971 <=> C22963. C22971 + H2O <=> C22963 + Ethanolamine phosphate (R13399, EC 3.1.-.-). Catalysed by ethanolamine phosphate phosphodiesterase: MPPE1 (132774709).
3) C22963 <=> C22964. C22963 + H2O <=> C22964 + Unsaturated fatty acid (R13394, EC 3.1.1.-). Catalysed by post-GPI attachment to proteins factor 3: PGAP3 (132778280).
4) C22964 <=> C22965. C22964 + Stearoyl-CoA <=> C22965 + CoA (R13396, EC 2.3.1.-). Catalysed by post-GPI attachment to proteins factor 2: PGAP2 (132772336).

[Serine biosynthesis, glycerate-3P => serine (module M00020, complete in this genome)]
1) 3-Phospho-D-glycerate <=> 3-Phosphonooxypyruvate. 3-Phospho-D-glycerate + NAD+ <=> 3-Phosphonooxypyruvate + NADH + H+ (R01513, EC 1.1.1.95). Catalysed by D-3-phosphoglycerate dehydrogenase / 2-oxoglutarate reductase: PHGDH (132774312).
2) 3-Phosphonooxypyruvate <=> O-Phospho-L-serine. O-Phospho-L-serine + 2-Oxoglutarate <=> 3-Phosphonooxypyruvate + L-Glutamate (R04173, EC 2.6.1.52). Catalysed by phosphoserine aminotransferase: PSAT1 (132767333).
3) O-Phospho-L-serine <=> L-Serine. O-Phospho-L-serine + H2O <=> L-Serine + Orthophosphate (R00582, EC 3.1.3.3). Catalysed by phosphoserine phosphatase: PSPH (132763441).

[GABA (gamma-Aminobutyrate) shunt (module M00027, complete in this genome)]
1) L-Glutamate <=> 4-Aminobutanoate. L-Glutamate <=> 4-Aminobutanoate + CO2 (R00261, EC 4.1.1.15). Catalysed by glutamate decarboxylase: 132774520, GAD1 (132776821), GAD2 (132778920).
2) 4-Aminobutanoate <=> Succinate semialdehyde. 4-Aminobutanoate + 2-Oxoglutarate <=> Succinate semialdehyde + L-Glutamate (R01648, EC 2.6.1.19). Catalysed by 4-aminobutyrate aminotransferase / (S)-3-amino-2-methylpropionate transaminase: ABAT (132781979).
3) Succinate semialdehyde <=> Succinate. Succinate semialdehyde + NAD+ + H2O <=> Succinate + NADH + H+ (R00713, EC 1.2.1.24). Catalysed by succinate-semialdehyde dehydrogenase: ALDH5A1 (132774640).

[C10-C20 isoprenoid biosynthesis, non-plant eukaryotes (module M00367, complete in this genome)]
1) Dimethylallyl diphosphate + Isopentenyl diphosphate <=> Geranyl diphosphate. Dimethylallyl diphosphate + Isopentenyl diphosphate <=> Diphosphate + Geranyl diphosphate (R01658, EC 2.5.1.1). Catalysed by farnesyl diphosphate synthase: FDPS (132764240); geranylgeranyl diphosphate synthase, type III: GGPS1 (132761199).
2) Geranyl diphosphate + Isopentenyl diphosphate <=> trans,trans-Farnesyl diphosphate. Geranyl diphosphate + Isopentenyl diphosphate <=> Diphosphate + trans,trans-Farnesyl diphosphate (R02003, EC 2.5.1.10). Catalysed by farnesyl diphosphate synthase: FDPS; geranylgeranyl diphosphate synthase, type III: GGPS1.
3) trans,trans-Farnesyl diphosphate + Isopentenyl diphosphate <=> Geranylgeranyl diphosphate. trans,trans-Farnesyl diphosphate + Isopentenyl diphosphate <=> Diphosphate + Geranylgeranyl diphosphate (R02061, EC 2.5.1.29). Catalysed by geranylgeranyl diphosphate synthase, type III: GGPS1.
